Cardiolipin Biosynthesis CL(14:0/16:1(9Z)/18:4(6Z,9Z,12Z,15Z)/20:3(11Z,14Z,17Z)) (PW201892)

Organism: Homo sapiens
Category: Metabolic

Description:
Cardiolipin (CL) is an important component of the inner mitochondrial membrane where it constitutes about 20% of the total lipid composition. It is essential for the optimal function of numerous enzymes that are involved in mitochondrial energy metabolism (Wikipedia). Cardiolipin biosynthesis occurs mainly in the mitochondria, but there also exists an alternative synthesis route for CDP-diacylglycerol that takes place in the endoplasmic reticulum. This second route may supplement this pathway. All membrane-localized enzymes are coloured dark green in the image. First, dihydroxyacetone phosphate (or glycerone phosphate) from glycolysis is used by the cytosolic enzyme glycerol-3-phosphate dehydrogenase [NAD(+)] to synthesize sn-glycerol 3-phosphate. Second, the mitochondrial outer membrane enzyme glycerol-3-phosphate acyltransferase esterifies an acyl-group to the sn-1 position of sn-glycerol 3-phosphate to form 1-acyl-sn-glycerol 3-phosphate (lysophosphatidic acid or LPA). Third, the enzyme 1-acyl-sn-glycerol-3-phosphate acyltransferase converts LPA into phosphatidic acid (PA or 1,2-diacyl-sn-glycerol 3-phosphate) by esterifying an acyl-group to the sn-2 position of the glycerol backbone. PA is then transferred to the inner mitochondrial membrane to continue cardiolipin synthesis. Fourth, magnesium-dependent phosphatidate cytidylyltransferase catalyzes the conversion of PA into CDP-diacylglycerol. Fifth, CDP-diacylglycerol--glycerol-3-phosphate 3-phosphatidyltransferase synthesizes phosphatidylglycerophosphate (PGP). Sixth, phosphatidylglycerophosphatase and protein-tyrosine phosphatase dephosphorylates PGP to form phosphatidylglycerol (PG). Last, cardiolipin synthase catalyzes the synthesis of cardiolipin by transferring a phosphatidyl group from a second CDP-diacylglycerol to PG. It requires a divalent metal cation cofactor.

Reactions among these elements:
1. Dihydroxyacetone phosphate + NADH => Glycerol 3-phosphate + NAD; catalyst: Glycerol-3-phosphate dehydrogenase [NAD(+)], cytoplasmic (GPD1)
2. CDP-DG(14:0/16:1(9Z)) + Glycerol 3-phosphate => PGP(14:0/16:1(9Z)) + Cytidine monophosphate; catalyst: CDP-diacylglycerol--glycerol-3-phosphate 3-phosphatidyltransferase, mitochondrial
3. Tetradecanoyl-CoA  + Glycerol 3-phosphate => Coenzyme A + LysoPA(14:0/0:0); catalyst: Glycerol-3-phosphate acyltransferase (GPAM), glycerol-3-phosphate acyltransferase
4. LysoPA(14:0/0:0) + Palmitoleyl-CoA => Coenzyme A + PA(14:0/16:1(9Z)); catalyst: 1-Acyl-sn-glycerol-3-phosphate acyltransferase epsilon

Proteins:
Glycerol-3-phosphate dehydrogenase [NAD(+)], cytoplasmic (GPD1, P21695); 1-Acyl-sn-glycerol-3-phosphate acyltransferase epsilon (AGPAT5, Q9NUQ2); Phosphatidate cytidylyltransferase 2 (CDS2, O95674); CDP-diacylglycerol--glycerol-3-phosphate 3-phosphatidyltransferase, mitochondrial (PGS1, Q32NB8); Phosphatidylglycerophosphatase and protein-tyrosine phosphatase 1 (PTPMT1, Q8WUK0); Cardiolipin synthase (CRLS1, Q9UJA2); Glycerol-3-phosphate acyltransferase

Genes in the diagram:
GPAM

Metabolites:
CDP-DG(14:0/16:1(9Z)); Coenzyme A; Cytidine monophosphate; Cytidine triphosphate; Dihydroxyacetone phosphate; Glycerol 3-phosphate; Hydrogen Ion; LysoPA(14:0/0:0); NAD; NADH; PA(14:0/16:1(9Z)); Palmitoleyl-CoA; PG(16:0/16:0); PGP(14:0/16:1(9Z)); Phosphate; Pyrophosphate; Tetradecanoyl-CoA ; Water

References:
PMID 16678169, PMID 21173190, PMID 22409430, PMID 18238778